One subsystem of Lactobacillus plantarum strain CIP104448 (Tjmoutinho/Lactobacillus), a genome-scale metabolic model of Lactiplantibacillus plantarum: 7 reactions and 4 genes.
The model file names no subsystems; reactions are grouped by the subsystem or pathway that their identifiers have in BiGG, VMH, KEGG or MetaCyc, so a group may be only a fragment of its pathway.

- H2O + NAD + D-Erythrose4-phosphate -> NADH + 2 H+ + 4-Phosphoerythronate in the cytosol. D-erythrose 4-phosphate:NAD+ oxidoreductase (EC 1.2.1.72), encoded by 1590_._145_._peg_._2787.
- ATP + Pyridoxal <-> ADP + Pyridoxal phosphate + H+ in the cytosol. ATP:pyridoxal 5'-phosphotransferase (EC 2.7.1.35), encoded by 1590_._145_._peg_._956.
- H2O + 4-(Phosphonooxy)-threonine -> Phosphate + 4-Hydroxy-L-threonine in the cytosol. O-Phospho-4-hydroxy-L-threonine phospho-lyase (adding water) (EC 4.2.3.1), encoded by 1590_._145_._peg_._2561.
- ATP + Pyridoxol <-> ADP + H+ + Pyridoxine phosphate in the cytosol. ATP:pyridoxine 5'-phosphotransferase (EC 2.7.1.-, 2.7.1.35), encoded by 1590_._145_._peg_._956.
- ATP + PM <-> ADP + H+ + Pyridoxamine phosphate in the cytosol. ATP:pyridoxal 5'-phosphotransferase (EC 2.7.1.35), encoded by 1590_._145_._peg_._956.
- 2-Oxoglutarate + 4-(Phosphonooxy)-threonine <-> L-Glutamate + 2-Oxo-3-hydroxy-4-phosphobutanoate in the cytosol. O-Phospho-4-hydroxy-L-threonine:2-oxoglutarate aminotransferase (EC 2.6.1.52), encoded by 1590_._145_._peg_._1647.
- L-Glutamine + Glyceraldehyde3-phosphate + D-Ribulose5-phosphate -> 3 H2O + Phosphate + Pyridoxal phosphate + L-Glutamate + H+ in the cytosol. Pyridoxal 5-phosphate synthase, no gene assigned.

Subsystem: Vitamin B6 metabolism